Geraniol degradation in Escherichia coli (strain UM146)
Subsystem of Path2Models BMID000000142482, a genome-scale metabolic model of Escherichia coli (strain UM146). It holds 4 reactions and 3 genes.
The model assigns no subsystems; reactions are grouped by the KEGG pathway of their KEGG reaction, so a group may be only a fragment of its pathway. Arrows are two-way because the pipeline did not curate directions.

reaction | equation | compartment | EC | gene rule | PMID
3-methylcrotonyl-CoA:acetyl-CoA C-acyltransferase | CoA + 5-methyl-3-oxo-4-hexenoyl-CoA <-> acetyl-CoA(4-) + 3-methylbut-2-enoyl-CoA | intracellular | 2.3.1.16 | UM146_05105 | -
7-methyl-3-oxo-6-octenoyl-CoA:acetyl-CoA C-acyltransferase | CoA + 7-methyl-3-oxooct-6-enoyl-CoA OK <-> acetyl-CoA(4-) + 5-methylhex-4-enoyl-CoA | intracellular | 2.3.1.-, 2.3.1.16 | UM146_05105 | -
3-hydroxy-5-methylhex-4-enoyl-CoA:NAD+ oxidoreductase | H(+) + NADH(2-) + 5-methyl-3-oxo-4-hexenoyl-CoA <-> 3-hydroxy-5-methylhex-4-enoyl-CoA + NAD(+) | intracellular | 1.1.1.35 | UM146_05110 or UM146_19485 | -
3-hydroxy-5-methylhex-4-enoyl-CoA hydro-lyase | H2O + (2E)-5-methylhexa-2,4-dienoyl-CoA <-> 3-hydroxy-5-methylhex-4-enoyl-CoA | intracellular | 4.2.1.-, 4.2.1.17 | UM146_05110 or UM146_19485 | -